1261063.4 (emmamglass/Gardnerella_Pangenome): Starch and sucrose metabolism
Organism: Gardnerella pickettii JCP8017B
12 reactions and 17 genes.
The model file names no subsystems; reactions are grouped by the subsystem or pathway that their identifiers have in BiGG, VMH, KEGG or MetaCyc, so a group may be only a fragment of its pathway.
Identifiers like gvh:HMPREF9231_0350 are KEGG genes, often of other species, which seem to stand in for this genome's matching genes.

1. Hexokinase, EC 2.7.1.1, 2.7.1.4
   FRUCTOSE + ATP <-> ADP + H+ + 6-O-phosphonato-beta-D-fructofuranose  (cytosol)
   Genes: gvh:HMPREF9231_0350

2. Cyclomaltodextrin dextrin-hydrolase (decyclizing), EC 3.2.1.54
   Cyclomaltodextrin + H2O <-> Maltodextrin  (cytosol)
   Genes: gvg:HMPREF0421_20224 or gvg:HMPREF0421_20921

3. D-Glucoside glucohydrolase, EC 3.2.1.21
   D-Glucoside + H2O <-> D-Glucose + ROH  (cytosol)
   Genes: now:GBF35_11770

4. Glycoside Hydrolase Family 77 Protein, Located In Cytosol, EC 2.4.1.25
   Maltose <-> D-Glucose + Amylose  (cytosol)
   Genes: gvg:HMPREF0421_21288 or ppac:PAP_09225 or gvg:HMPREF0421_20237

5. 1,4-alpha-D-Glucan:orthophosphate alpha-D-glucosyltransferase, EC 2.4.1.1
   Amylose + Glucose-1-phosphate <-> Starch + Phosphate  (cytosol)
   Genes: gvg:HMPREF0421_21227 or cpf:CPF_1087 or gvh:HMPREF9231_1311 or gvh:HMPREF9231_0024 or gvg:HMPREF0421_21288 or ppac:PAP_09225 or gva:HMPREF0424_0610 or gvg:HMPREF0421_20237

6. R09995
   H2O + Starch <-> TRHL  (cytosol)
   Genes: gvg:HMPREF0421_20568

7. Cellobiose Glucohydrolase, EC 3.2.1.21
   CELB + H2O <-> 2 beta-D-Glucose  (cytosol)
   Genes: now:GBF35_11770

8. Isomaltose 6-alpha-D-glucanohydrolase, EC 3.2.1.10
   Brachiose + H2O <-> beta-D-Glucose + ALPHA-D-GLUCOSE  (cytosol)
   Genes: gvh:HMPREF9231_0082

9. 1,4-alpha-D-glucan glucohydrolase, EC 3.2.1.21, 3.2.1.3
   H2O -> beta-D-Glucose  (cytosol)
   Genes: now:GBF35_11770

10. beta-D-Glucose 1-phosphate 1,6-phosphomutase, EC 5.4.2.6
   beta-D-Glucose 1-phosphate <-> beta-D-Glucose 6-phosphate  (cytosol)
   Genes: hqi:H9L05_16355

11. UDP-glucose:glycogen 4-alpha-D-glucosyltransferase, EC 2.4.1.11, 2.4.1.12, 2.4.1.168
   UDP -> UDP-glucose  (cytosol)
   Genes: rrs:RoseRS_1065

12. D-xylose xylohydrolase, EC 3.2.1.37
   H2O -> beta-D-Xylose  (cytosol)
   Genes: hol:HORIV_58920

Genes: gvg:HMPREF0421_21227, cpf:CPF_1087, gvh:HMPREF9231_1311, gvh:HMPREF9231_0024, gvg:HMPREF0421_21288, ppac:PAP_09225, gva:HMPREF0424_0610, gvg:HMPREF0421_20237, gvh:HMPREF9231_0350, gvg:HMPREF0421_20224, gvg:HMPREF0421_20921, now:GBF35_11770, gvg:HMPREF0421_20568, hqi:H9L05_16355, gvh:HMPREF9231_0082, rrs:RoseRS_1065, hol:HORIV_58920